Tryptophan metabolism in Rubrobacter xylanophilus DSM 9941
Subsystem of KBase model GCF_000014185.1, a genome-scale metabolic model of Rubrobacter xylanophilus DSM 9941. It holds 4 reactions and 3 genes.
The model file names no subsystems; reactions are grouped by the subsystem or pathway that their identifiers have in BiGG, VMH, KEGG or MetaCyc, so a group may be only a fragment of its pathway.

1. L-Tryptophan decarboxy-lyase (rxn00484_c0), EC 4.1.1.105, 4.1.1.28
   L-Tryptophan + H+ => CO2 + Tryptamine  (cytosol)
   Genes: RXYL_RS05285

2. N-Formyl-L-kynurenine amidohydrolase (rxn01437_c0), EC 3.5.1.9
   H2O + N-Formylkynurenine <=> Formate + H+ + L-Kynurenine  (cytosol)
   Genes: RXYL_RS09440

3. 3-(indol-3-yl)pyruvate carboxy-lyase [(2-indol-3-yl)acetaldehyde-forming] (rxn01450_c0), EC 4.1.1.43, 4.1.1.74
   H+ + Indolepyruvate => CO2 + Indoleacetaldehyde  (cytosol)
   Genes: RXYL_RS05285

4. Indole-3-acetamide amidohydrolase (rxn02222_c0), EC 3.5.1.4
   H2O + Indole-3-acetamide => NH3 + Indoleacetate  (cytosol)
   Genes: RXYL_RS06415

Genes: RXYL_RS05285, RXYL_RS09440, RXYL_RS06415